# Aminoacyl-tRNA biosynthesis - Streptococcus pneumoniae Taiwan19F-14 (serotype 19F)
KEGG pathway snt00970
Organism: Streptococcus pneumoniae Taiwan19F-14 (serotype 19F) (Prokaryotes > Bacteria > Bacilli > Streptococcus)
Derived from the reference map by orthology, which does not show that the pathway is active here.
Class: Genetic Information Processing > Translation

Reactions:
* L-Tyrosine => L-Tyrosyl-tRNA(Tyr). ATP + L-Tyrosine + tRNA(Tyr) <=> AMP + Diphosphate + L-Tyrosyl-tRNA(Tyr) (R02918, EC 6.1.1.1). Catalysed by tyrosyl-tRNA synthetase: tyrS (SPT_2109).
* L-Alanine => L-Alanyl-tRNA. ATP + L-Alanine + tRNA(Ala) <=> AMP + Diphosphate + L-Alanyl-tRNA (R03038, EC 6.1.1.7). Catalysed by alanyl-tRNA synthetase: alaS (SPT_0891).
* L-Arginine => L-Arginyl-tRNA(Arg). ATP + L-Arginine + tRNA(Arg) <=> AMP + Diphosphate + L-Arginyl-tRNA(Arg) (R03646, EC 6.1.1.19). Catalysed by arginyl-tRNA synthetase: argS (SPT_2089).
* L-Asparagine => L-Asparaginyl-tRNA(Asn). ATP + L-Asparagine + tRNA(Asn) <=> AMP + Diphosphate + L-Asparaginyl-tRNA(Asn) (R03648, EC 6.1.1.22). Catalysed by asparaginyl-tRNA synthetase: asnS (SPT_1480).
* L-Asparaginyl-tRNA(Asn) => L-Aspartyl-tRNA(Asn). L-Asparaginyl-tRNA(Asn) + L-Glutamate + Orthophosphate + ADP <=> L-Aspartyl-tRNA(Asn) + L-Glutamine + ATP + H2O (R04212, EC 6.3.5.6). Catalysed by aspartyl-tRNA(Asn)/glutamyl-tRNA(Gln) amidotransferase subunit A: SPT_0474; aspartyl-tRNA(Asn)/glutamyl-tRNA(Gln) amidotransferase subunit B: SPT_0473; aspartyl-tRNA(Asn)/glutamyl-tRNA(Gln) amidotransferase subunit C: gatC (SPT_0475).
* L-Cysteine => L-Cysteinyl-tRNA(Cys). ATP + L-Cysteine + tRNA(Cys) <=> AMP + Diphosphate + L-Cysteinyl-tRNA(Cys) (R03650, EC 6.1.1.16). Catalysed by cysteinyl-tRNA synthetase: cysS (SPT_0620).
* L-Glutamate => L-Glutamyl-tRNA(Gln). ATP + L-Glutamate + tRNA(Gln) <=> AMP + Diphosphate + L-Glutamyl-tRNA(Gln) (R03651, EC 6.1.1.24). Catalysed by nondiscriminating glutamyl-tRNA synthetase: gltX (SPT_2080).
* Glutaminyl-tRNA => L-Glutamyl-tRNA(Gln). Glutaminyl-tRNA + L-Glutamate + Orthophosphate + ADP <=> L-Glutamyl-tRNA(Gln) + L-Glutamine + ATP + H2O (R03905, EC 6.3.5.7). Catalysed by aspartyl-tRNA(Asn)/glutamyl-tRNA(Gln) amidotransferase subunit A: SPT_0474; aspartyl-tRNA(Asn)/glutamyl-tRNA(Gln) amidotransferase subunit B: SPT_0473; aspartyl-tRNA(Asn)/glutamyl-tRNA(Gln) amidotransferase subunit C: gatC.
* Glycine => Glycyl-tRNA(Gly). ATP + Glycine + tRNA(Gly) <=> AMP + Diphosphate + Glycyl-tRNA(Gly) (R03654, EC 6.1.1.14). Catalysed by glycyl-tRNA synthetase alpha chain: SPT_0800; glycyl-tRNA synthetase beta chain: SPT_0801.
* L-Histidine => L-Histidyl-tRNA(His). ATP + L-Histidine + tRNA(His) <=> AMP + Diphosphate + L-Histidyl-tRNA(His) (R03655, EC 6.1.1.21). Catalysed by histidyl-tRNA synthetase: hisS (SPT_2132).
* L-Isoleucine => L-Isoleucyl-tRNA(Ile). ATP + L-Isoleucine + tRNA(Ile) <=> AMP + Diphosphate + L-Isoleucyl-tRNA(Ile) (R03656, EC 6.1.1.5). Catalysed by isoleucyl-tRNA synthetase: ileS (SPT_1598).
* L-Leucine => L-Leucyl-tRNA. ATP + L-Leucine + tRNA(Leu) <=> AMP + Diphosphate + L-Leucyl-tRNA (R03657, EC 6.1.1.4). Catalysed by leucyl-tRNA synthetase: leuS (SPT_0302).
* L-Lysine => L-Lysyl-tRNA. ATP + L-Lysine + tRNA(Lys) <=> AMP + Diphosphate + L-Lysyl-tRNA (R03658, EC 6.1.1.6). Catalysed by lysyl-tRNA synthetase, class II: lysS (SPT_0729).
* L-Methionine => L-Methionyl-tRNA. ATP + L-Methionine + tRNA(Met) <=> AMP + Diphosphate + L-Methionyl-tRNA (R03659, EC 6.1.1.10). Catalysed by methionyl-tRNA synthetase: metG (SPT_1412).
* L-Methionyl-tRNA + 10-Formyltetrahydrofolate <=> Tetrahydrofolate + N-Formylmethionyl-tRNA (R03940, EC 2.1.2.9). Catalysed by methionyl-tRNA formyltransferase: fmt (SPT_1673).
* L-Phenylalanine => L-Phenylalanyl-tRNA(Phe). ATP + L-Phenylalanine + tRNA(Phe) <=> AMP + Diphosphate + L-Phenylalanyl-tRNA(Phe) (R03660, EC 6.1.1.20). Catalysed by phenylalanyl-tRNA synthetase alpha chain: pheS (SPT_0609); phenylalanyl-tRNA synthetase beta chain: pheT (SPT_0611).
* L-Proline => L-Prolyl-tRNA(Pro). ATP + L-Proline + tRNA(Pro) <=> AMP + Diphosphate + L-Prolyl-tRNA(Pro) (R03661, EC 6.1.1.15). Catalysed by prolyl-tRNA synthetase: proS (SPT_0311).
* L-Serine => L-Seryl-tRNA(Ser). ATP + L-Serine + tRNA(Ser) <=> AMP + Diphosphate + L-Seryl-tRNA(Ser) (R03662, EC 6.1.1.11). Catalysed by seryl-tRNA synthetase: serS (SPT_0448).
* L-Threonine => L-Threonyl-tRNA(Thr). ATP + L-Threonine + tRNA(Thr) <=> AMP + Diphosphate + L-Threonyl-tRNA(Thr) (R03663, EC 6.1.1.3). Catalysed by threonyl-tRNA synthetase: thrS (SPT_1570).
* L-Tryptophan => L-Tryptophanyl-tRNA(Trp). ATP + L-Tryptophan + tRNA(Trp) <=> AMP + Diphosphate + L-Tryptophanyl-tRNA(Trp) (R03664, EC 6.1.1.2). Catalysed by tryptophanyl-tRNA synthetase: trpS (SPT_2247).
* L-Valine => L-Valyl-tRNA(Val). ATP + L-Valine + tRNA(Val) <=> AMP + Diphosphate + L-Valyl-tRNA(Val) (R03665, EC 6.1.1.9). Catalysed by valyl-tRNA synthetase: valS (SPT_0599).
* L-Aspartate => L-Aspartyl-tRNA(Asp). tRNA(Asp) + L-Aspartate + ATP <=> L-Aspartyl-tRNA(Asp) + Diphosphate + AMP (R05577, EC 6.1.1.12). Catalysed by aspartyl-tRNA synthetase: aspS (SPT_2122).
* L-Glutamate => L-Glutamyl-tRNA(Glu). tRNA(Glu) + L-Glutamate + ATP <=> L-Glutamyl-tRNA(Glu) + Diphosphate + AMP (R05578, EC 6.1.1.24). Catalysed by nondiscriminating glutamyl-tRNA synthetase: gltX.
* L-Serine => L-Seryl-tRNA(Sec). ATP + L-Serine + tRNA(Sec) <=> AMP + Diphosphate + L-Seryl-tRNA(Sec) (R08218, EC 6.1.1.11). Catalysed by seryl-tRNA synthetase: serS.

Other genes on the map:
* SPT_0051: tRNA-Ala [K14218]
* SPT_1843: tRNA-Ala [K14218]
* SPT_1999: tRNA-Ala [K14218]
* SPT_2076: tRNA-Ala [K14218]
* SPT_0934: tRNA-Arg [K14219]
* SPT_0980: tRNA-Arg [K14219]
* SPT_1833: tRNA-Arg [K14219]
* SPT_1989: tRNA-Arg [K14219]
* SPT_2258: tRNA-Arg [K14219]
* SPT_0055: tRNA-Asn [K14220]
* SPT_2253: tRNA-Asn [K14220]
* SPT_1839: tRNA-Asp [K14221]
* SPT_1995: tRNA-Asp [K14221]
* SPT_1940: tRNA-Cys [K14222]
* SPT_1341: tRNA-Gln [K14223]
* SPT_2064: tRNA-Gln [K14223]
* SPT_0049: tRNA-Glu [K14224]
* SPT_1845: tRNA-Glu [K14224]
* SPT_2001: tRNA-Glu [K14224]
* SPT_2078: tRNA-Glu [K14224]
* SPT_2254: tRNA-Glu [K14224]
* SPT_1826: tRNA-Gly [K14225]
* SPT_1835: tRNA-Gly [K14225]
* SPT_1991: tRNA-Gly [K14225]
* SPT_2071: tRNA-Gly [K14225]
* SPT_2065: tRNA-His [K14226]
* SPT_1825: tRNA-Ile [K14227]
* SPT_2070: tRNA-Ile [K14227]
* SPT_1521: tRNA-Leu [K14228]
* SPT_1834: tRNA-Leu [K14228]
* SPT_1837: tRNA-Leu [K14228]
* SPT_1990: tRNA-Leu [K14228]
* SPT_1993: tRNA-Leu [K14228]
* SPT_2063: tRNA-Leu [K14228]
* SPT_1718: tRNA-Lys [K14229]
* SPT_1838: tRNA-Lys [K14229]
* SPT_1994: tRNA-Lys [K14229]
* SPT_1828: tRNA-Met [K14230]
* SPT_1830: tRNA-Met [K14230]
* SPT_1831: tRNA-Met [K14230]
* SPT_2068: tRNA-Met [K14230]
* SPT_1827: tRNA-Phe [K14231]
* SPT_2067: tRNA-Phe [K14231]
* SPT_1832: tRNA-Pro [K14232]
* SPT_1988: tRNA-Pro [K14232]
* SPT_1327: tRNA-Ser [K14233]
* SPT_1824: tRNA-Ser [K14233]
* SPT_1829: tRNA-Ser [K14233]
* SPT_2069: tRNA-Ser [K14233]
* SPT_1066: tRNA-Thr [K14234]
* SPT_1836: tRNA-Thr [K14234]
* SPT_1992: tRNA-Thr [K14234]
* SPT_2066: tRNA-Trp [K14235]
* SPT_1342: tRNA-Tyr [K14236]
* SPT_2265: tRNA-Tyr [K14236]
* SPT_2072: tRNA-Val [K14237]
* SPT_2264: tRNA-Val [K14237]
* SPT_2266: tRNA-Val [K14237]

Compounds on the reference map, across all species:
L-Glutamate; Glycine; L-Alanine; L-Lysine; L-Aspartate; L-Arginine; L-Glutamine; L-Serine; L-Methionine; L-Tryptophan; L-Phenylalanine; L-Tyrosine; L-Cysteine; Tetrahydrofolate; L-Leucine; L-Histidine; L-Proline; L-Asparagine; L-Valine; L-Threonine; 10-Formyltetrahydrofolate; L-Isoleucine; L-Alanyl-tRNA; O-Phospho-L-serine; L-Lysyl-tRNA; L-Leucyl-tRNA; L-Arginyl-tRNA(Arg); Glutaminyl-tRNA; Glycyl-tRNA(Gly); L-Methionyl-tRNA; L-Seryl-tRNA(Ser); L-Valyl-tRNA(Val); L-Prolyl-tRNA(Pro); L-Tyrosyl-tRNA(Tyr); L-Aspartyl-tRNA(Asp); L-Glutamyl-tRNA(Glu); L-Histidyl-tRNA(His); L-Threonyl-tRNA(Thr); L-Cysteinyl-tRNA(Cys); L-Isoleucyl-tRNA(Ile); N-Formylmethionyl-tRNA; L-Asparaginyl-tRNA(Asn); L-Phenylalanyl-tRNA(Phe); L-Tryptophanyl-tRNA(Trp); L-Glutamyl-tRNA(Gln); L-Aspartyl-tRNA(Asn); L-Seryl-tRNA(Sec); L-Selenocysteinyl-tRNA(Sec); L-Pyrrolysine; O-Phosphoseryl-tRNA(Sec); O-Phosphoseryl-tRNA(Cys); L-Pyrrolysyl-tRNA(Pyl)

Related pathways:
* Alanine, aspartate and glutamate metabolism; Glycine, serine and threonine metabolism; Cysteine and methionine metabolism; Valine, leucine and isoleucine biosynthesis; Lysine biosynthesis; Arginine and proline metabolism; Phenylalanine, tyrosine and tryptophan biosynthesis
